One subsystem of iAM957_Single-cell_model (extrevaro/CYANICA), a genome-scale metabolic model of an organism or community that the file does not name: 7 reactions and 12 genes.

- Phosphate + D-Fructose 6-phosphate -> H2O + D-Erythrose 4-phosphate + Acetyl phosphate in the cytosol. D-fructose-6-phosphate D-eryhthrose-4-phosphate-lyase, encoded by Av_0496.
- Phosphate + D-Xylulose 5-phosphate -> H2O + Glyceraldehyde 3-phosphate + Acetyl phosphate in the cytosol. D-xylulose-5-phosphate D-glyceraldehyde-3-phosphate-lyase, encoded by Av_0496 or Av_4264.
- ATP + D-Ribulose 5-phosphate -> ADP + H+ + D-Ribulose 1,5-bisphosphate in the cytosol. phosphoribulokinase, encoded by Av_0169 or Av_0781.
- O2 + D-Ribulose 1,5-bisphosphate -> 2 H+ + 3-Phospho-D-glycerate + 2-Phosphoglycolate in the cytosol. ribulose-bisphosphate carboxylase, encoded by Av_3905 and Av_3907.
- H2O + CO2 + D-Ribulose 1,5-bisphosphate <-> 2 H+ + 2 3-Phospho-D-glycerate in the cytosol. ribulose-bisphosphate carboxylase, encoded by Av_3905 and Av_3907.
- H2O + Sedoheptulose 1,7-bisphosphate -> Phosphate + Sedoheptulose 7-phosphate in the cytosol. sedoheptulose-bisphosphatase, encoded by Av_1680 or Av_3697.
- H2O + CO2 <-> H+ + Bicarbonate in the cytosol. HCO3 equilibration reaction, encoded by Av_0973 or Av_0990 or Av_0991 or Av_2165.

Subsystem: Carbon fixation